Selenocompound metabolism in Prevotella denticola (strain F0289)
Subsystem of Path2Models BMID000000141398, a genome-scale metabolic model of Prevotella denticola (strain F0289). It holds 6 reactions and 4 genes.
The model assigns no subsystems; reactions are grouped by the KEGG pathway of their KEGG reaction, so a group may be only a fragment of its pathway. Arrows are two-way because the pipeline did not curate directions.

1. Hydrogen selenide:NADP+ oxidoreductase (MNXR15372_i), EC 1.8.1.2, 1.8.1.9
   2 H(+) + 3 H2O + 3 NADP(+) + hydrogen selenide ⇌ 5 H(+) + selenous acid + 3 NADPH  (intracellular)
   Genes: HMPREF9137_1214

2. Selenomethionine:tRNAMet ligase (AMP-forming) (MNXR59708_i), EC 6.1.1.10
   diphosphate(3-) + AMP + Sem-tRNA(Met) ⇌ L-selenomethionine + ATP + tRNA(Met)  (intracellular)
   Genes: HMPREF9137_0343

3. 5-methyltetrahydropteroyltri-L-glutamate:L-selenohomocysteine Se-methyltransferase (MNXR61122_i), EC 2.1.1.13, 2.1.1.14
   5 H(+) + L-selenomethionine + tetrahydropteroyltri-L-glutamate(4-) ⇌ 5 H(+) + selenohomocysteine + 5-methyltetrahydropteroyltri-L-glutamate(4-)  (intracellular)
   Genes: MetaCyc_GHQS_954_MONOMER

4. L-selenocysteine selenide-lyase (L-alanine-forming) (MNXR57189_i), EC 4.4.1.16
   H(+) + L-alanine zwitterion + an oxidized electron acceptor + hydrogen selenide ⇌ AH2 + L-selenocysteine zwitterion  (intracellular)
   Genes: HMPREF9137_0741

5. Se-methyl-L-selenocysteine methaneselenol-lyase (deaminating; pyruvate-forming) (MNXR61123_i), EC 4.4.1.16
   H2O + Se-methyl-L-selenocysteine zwitterion ⇌ NH4(+) + pyruvate + methylselenol  (intracellular)
   Genes: HMPREF9137_0741

6. methaneselenol:NADP+ oxidoreductase (MNXR61128_i), EC 1.8.1.9
   2 H2O + 2 NADP(+) + methylselenol ⇌ 2 H(+) + Methylselenic acid + 2 NADPH  (intracellular)
   Genes: HMPREF9137_1214